Steroid metabolism in Bacillus cereus BAG1X2 3
Subsystem of AGORA2 Bacillus cereus BAG1X2 3, a genome-scale metabolic model of Bacillus cereus BAG1X2 3, version 2.01. It holds 3 reactions and 3 genes.

reaction | equation | compartment | EC | gene rule | PMID
ACCOACORAT: Acetyl-CoA:cortisol O-acetyltransferase | Acetyl-CoA + cortisol ⇌ Coenzyme A + Hydrocortisone acetate | cytosol | - | WP_000476495.1 | -
CE5166OR: 3alpha,7alpha,24-trihydroxy-5beta-cholestanoyl-CoA oxidoreductase (NAD) | 25(S)-trihydroxycoprostanoyl-CoA + Nicotinamide adenine dinucleotide ⇌ 3a,7a-Dihydroxy-5b-24-oxocholestanoyl-CoA + proton + Nicotinamide adenine dinucleotide - reduced | cytosol | - | ICM_RS21890 | -
CHEAH: cholesterol ester acylhydrolase | Water + cholesterol ester ⇌ R total 2 position + cholesterol + proton | cytosol | - | ICM_RS09605 | -

Genes: WP_000476495.1, ICM_RS21890, ICM_RS09605